# Glyoxylate and dicarboxylate metabolism - Pandoraea pnomenusa 3kgm
KEGG pathway ppk00630
Organism: Pandoraea pnomenusa 3kgm (Prokaryotes > Bacteria > Betaproteobacteria > Pandoraea)
Genes are placed on KEGG's reference pathway by orthology. The organism may not use every step.
Class: Metabolism > Carbohydrate metabolism

Glyoxylate cycle (module M00012, complete in this genome):
(1) Acetyl-CoA + Oxaloacetate <=> Citrate. Citrate + CoA <=> Acetyl-CoA + H2O + Oxaloacetate (R00351, EC 2.3.3.1, 2.3.3.5). Catalysed by citrate synthase: U875_12095, gltA (U875_14890); 2-methylcitrate synthase: U875_08335.
(2) Citrate <=> cis-Aconitate. Citrate <=> cis-Aconitate + H2O (R01325, EC 4.2.1.3). Catalysed by aconitate hydratase 2 / 2-methylisocitrate dehydratase: U875_08645; aconitate hydratase A / 2-methylisocitrate dehydratase: acnA (U875_14935).
(3) cis-Aconitate <=> Isocitrate. Isocitrate <=> cis-Aconitate + H2O (R01900, EC 4.2.1.3). Catalysed by aconitate hydratase 2 / 2-methylisocitrate dehydratase: U875_08645; aconitate hydratase A / 2-methylisocitrate dehydratase: acnA.
(4) Isocitrate => Glyoxylate. Isocitrate <=> Succinate + Glyoxylate (R00479, EC 4.1.3.1). Catalysed by isocitrate/methylisocitrate lyase: U875_13205.
(5) Acetyl-CoA + Glyoxylate <=> (S)-Malate. (S)-Malate + CoA <=> Acetyl-CoA + H2O + Glyoxylate (R00472, EC 2.3.3.9). Catalysed by malate synthase: U875_13185, U875_23255.
(6) (S)-Malate <=> Oxaloacetate. (S)-Malate + NAD+ <=> Oxaloacetate + NADH + H+ (R00342, EC 1.1.1.37). Catalysed by malate dehydrogenase: U875_14925.

Photorespiration (module M00532, partly present):
(1) D-Ribulose 1,5-bisphosphate => 2-Phosphoglycolate + 3-Phospho-D-glycerate. Reaction R03140. No gene is listed for this step.
(2) 2-Phosphoglycolate => Glycolate. 2-Phosphoglycolate + H2O <=> Glycolate + Orthophosphate (R01334, EC 3.1.3.18). Catalysed by phosphoglycolate phosphatase: U875_01375, U875_03415.
(3) Glycolate + Oxygen <=> Glyoxylate + Hydrogen peroxide (R00475, EC 1.1.3.15). Catalysed by glycolate dehydrogenase FAD-linked subunit: U875_03320, U875_03890; glycolate dehydrogenase FAD-binding subunit: glcE (U875_03315), glcE (U875_03880); glycolate dehydrogenase iron-sulfur subunit: glcF (U875_03310).
(4) Hydrogen peroxide => Oxygen. 2 Hydrogen peroxide <=> Oxygen + 2 H2O (R00009, EC 1.11.1.6). Catalysed by catalase: U875_01665, U875_19250, U875_22020.
(5) From the product of step 3: Glyoxylate + L-Glutamate => 2-Oxoglutarate + Glycine. Glycine + 2-Oxoglutarate <=> Glyoxylate + L-Glutamate (R00372, EC 2.6.1.44, 2.6.1.-). Catalysed by alanine-glyoxylate transaminase / serine-glyoxylate transaminase / serine-pyruvate transaminase: U875_06480; 2-aminoadipate transaminase: U875_15580, U875_20570.
- Alternative to step 5: Glyoxylate => Glycine. L-Alanine + Glyoxylate <=> Pyruvate + Glycine (R00369, EC 2.6.1.44, 2.6.1.-). Catalysed by alanine-glyoxylate transaminase / serine-glyoxylate transaminase / serine-pyruvate transaminase: U875_06480; 2-aminoadipate transaminase: U875_15580, U875_20570.
(6) Glycine => L-Serine. 5,10-Methylenetetrahydrofolate + Glycine + H2O <=> Tetrahydrofolate + L-Serine (R00945, EC 2.1.2.1). Catalysed by glycine hydroxymethyltransferase: glyA (U875_06815).
(7) L-Serine + Glyoxylate <=> Hydroxypyruvate + Glycine (R00588, EC 2.6.1.45). Catalysed by alanine-glyoxylate transaminase / serine-glyoxylate transaminase / serine-pyruvate transaminase: U875_06480.
(8) Hydroxypyruvate => D-Glycerate. D-Glycerate + NAD+ <=> Hydroxypyruvate + NADH + H+ (R01388, EC 1.1.1.81). Catalysed by glyoxylate/hydroxypyruvate/2-ketogluconate reductase: U875_03370; glyoxylate/hydroxypyruvate reductase: U875_08120, U875_21725. Alternatively: D-Glycerate + NADP+ <=> Hydroxypyruvate + NADPH + H+ (R01392, EC 1.1.1.79, 1.1.1.81). Catalysed by glyoxylate/hydroxypyruvate/2-ketogluconate reductase: U875_03370; glyoxylate/hydroxypyruvate reductase: U875_08120, U875_21725.
(9) D-Glycerate => 3-Phospho-D-glycerate. Reaction R01514. No gene is listed for this step.
(10) From the product of step 7: Glycine => Ammonia. Glycine + Tetrahydrofolate + NAD+ <=> 5,10-Methylenetetrahydrofolate + Ammonia + CO2 + NADH + H+ (R01221, EC 1.4.1.27). Catalysed by glycine cleavage system P protein (glycine dehydrogenase): U875_24275; dihydrolipoyl dehydrogenase: U875_09845, U875_14380; glycine cleavage system T protein (aminomethyltransferase): U875_24265; glycine cleavage system H protein: U875_24270.

Further reactions:
- Acetyl-CoA => Acetoacetyl-CoA. 2 Acetyl-CoA <=> CoA + Acetoacetyl-CoA (R00238, EC 2.3.1.9). Catalysed by acetyl-CoA C-acetyltransferase: U875_04905, U875_05060, U875_10035, U875_10060, U875_10375, U875_20620, U875_21625, U875_23095.
- Acetoacetyl-CoA => (R)-3-Hydroxybutanoyl-CoA. (R)-3-Hydroxybutanoyl-CoA + NADP+ <=> Acetoacetyl-CoA + NADPH + H+ (R01977, EC 1.1.1.36). Catalysed by acetoacetyl-CoA reductase: U875_10040, U875_10915.
- Glyoxylate => 2-Hydroxy-3-oxopropanoate. 2 Glyoxylate <=> 2-Hydroxy-3-oxopropanoate + CO2 (R00013, EC 4.1.1.47). Catalysed by tartronate-semialdehyde synthase: U875_13390.
- Formate <=> CO2. Formate + NAD+ <=> H+ + CO2 + NADH (R00519, EC 1.17.1.9). Catalysed by formate dehydrogenase: U875_20265; formate dehydrogenase major subunit: U875_12500, U875_16415, U875_16420, U875_16590; formate dehydrogenase iron-sulfur subunit: U875_12505, U875_16410, U875_16585; formate dehydrogenase subunit delta: U875_16595, U875_26110; formate dehydrogenase subunit gamma: U875_12510, U875_16405, U875_16580.
- Oxalyl-CoA => Formyl-CoA. Oxalyl-CoA <=> Formyl-CoA + CO2 (R01908, EC 4.1.1.8). Catalysed by oxalyl-CoA decarboxylase: U875_16555.
- Glycolate <=> Glyoxylate. Glycolate + NADP+ <=> Glyoxylate + NADPH + H+ (R00465, EC 1.1.1.79). Catalysed by glyoxylate/hydroxypyruvate/2-ketogluconate reductase: U875_03370; glyoxylate/hydroxypyruvate reductase: U875_08120, U875_21725.
- Glycolate => Glyoxylate. Glycolate + Acceptor <=> Glyoxylate + Reduced acceptor (R00476, EC 1.1.99.14). Catalysed by glycolate dehydrogenase FAD-linked subunit: U875_03320, U875_03890; glycolate dehydrogenase FAD-binding subunit: glcE; glycolate dehydrogenase iron-sulfur subunit: glcF.
- L-Glutamate => L-Glutamine. ATP + L-Glutamate + Ammonia <=> ADP + Orthophosphate + L-Glutamine (R00253, EC 6.3.1.2). Catalysed by glutamine synthetase: glnA (U875_13745).
- Hydroxypyruvate <=> 2-Hydroxy-3-oxopropanoate (R01394, EC 5.3.1.22). Catalysed by hydroxypyruvate isomerase: U875_13395.
- D-Glycerate <=> 2-Hydroxy-3-oxopropanoate. D-Glycerate + NAD+ <=> 2-Hydroxy-3-oxopropanoate + NADH + H+ (R01745, EC 1.1.1.60). Catalysed by 2-hydroxy-3-oxopropionate reductase: U875_13400, U875_17930.
- D-Glycerate <=> 2-Hydroxy-3-oxopropanoate. D-Glycerate + NADP+ <=> 2-Hydroxy-3-oxopropanoate + NADPH + H+ (R01747, EC 1.1.1.60). Catalysed by 2-hydroxy-3-oxopropionate reductase: U875_13400, U875_17930.
- D-Glycerate => 2-Phospho-D-glycerate. D-Glycerate + ATP <=> 2-Phospho-D-glycerate + ADP (R08572, EC 2.7.1.165). Catalysed by glycerate 2-kinase: U875_08355.
- Acetate => Acetyl-CoA. ATP + Acetate + CoA <=> AMP + Diphosphate + Acetyl-CoA (R00235, EC 6.2.1.1). Catalysed by acetyl-CoA synthetase: U875_08745, U875_09770, U875_16760, U875_19165.
- 4-Hydroxy-2-oxoglutarate <=> Pyruvate + Glyoxylate (R00470, EC 4.1.3.42). Catalysed by 2-dehydro-3-deoxyphosphogluconate aldolase / (4S)-4-hydroxy-2-oxoglutarate aldolase: U875_19485.
- N-Formylderivatives => Formate. 10-Formyltetrahydrofolate + H2O <=> Formate + Tetrahydrofolate (R00944, EC 3.5.1.10). Catalysed by formyltetrahydrofolate deformylase: purU (U875_20765).
- N-Formylderivatives => Formate. L-Formylkynurenine + H2O <=> Formate + L-Kynurenine (R01959, EC 3.5.1.9). Catalysed by arylformamidase: U875_06190.
- meso-Tartaric acid <=> 2-Hydroxy-3-oxosuccinate. meso-Tartaric acid + NAD+ <=> 2-Hydroxy-3-oxosuccinate + NADH + H+ (R02545, EC 1.1.1.93). Catalysed by tartrate dehydrogenase/decarboxylase / D-malate dehydrogenase: U875_20140.
- (R,R)-Tartaric acid <=> 2-Hydroxy-3-oxosuccinate. (R,R)-Tartaric acid + NAD+ <=> 2-Hydroxy-3-oxosuccinate + NADH + H+ (R06180, EC 1.1.1.93). Catalysed by tartrate dehydrogenase/decarboxylase / D-malate dehydrogenase: U875_20140.

Other genes on the map:
- U875_19500: bifunctional glyoxylate/hydroxypyruvate reductase
- U875_16540: formyl-coenzyme
- U875_16550: formyl-coenzyme

Modules complete in this genome:
- Glyoxylate cycle (M00012)
- Glycine cleavage system (M00621)
